One subsystem of AGORA2 Escherichia coli DEC3C, a genome-scale metabolic model of Escherichia coli DEC3C, version 2.01: 33 reactions and 54 genes.

1. Alditol:NADP+ 1-oxidoreductase
   Glycitol + NADP+ ⇌ Aldose + H+ + NADPH  (cytosol)
   Genes: WP_001186359.1

2. Alditol:NAD+ 1-oxidoreductase
   Glycitol + NAD+ ⇌ Aldose + H+ + NADH  (cytosol)
   Genes: WP_001186359.1

3. alpha-D-Glucose:NADP+ 1-oxidoreductase
   NADP+ + D-glucitol ⇌ D-glucose + H+ + NADPH  (cytosol)
   Genes: WP_001186359.1

4. xylose isomerase, EC 5.3.1.5
   D-glucose ⇌ D-Fructose  (cytosol)
   Genes: (BC35_RS04000 or WP_001149589.1) or (BC35_RS01170 or WP_000789986.1)

5. D-Fructose 2-phosphate phosphatase
   beta-D-Fructose 2-phosphate + H2O ⇌ D-Fructose + H+ + phosphate  (cytosol)
   Genes: WP_001302045.1

6. Hexokinase (D-Fructose:ATP), EC 2.7.1.1, 2.7.1.4
   ATP + D-Fructose → ADP + D-Fructose 6-phosphate + H+  (cytosol)

7. ADP:D-fructose-6-phosphate 1-phosphotransferase
   ADP + D-Fructose 6-phosphate ⇌ AMP + D-Fructose 1,6-bisphosphate + H+  (cytosol)
   Genes: WP_000621641.1 or WP_001300603.1 or BC35_RS02975

8. mannitol-1-phosphate 5-dehydrogenase, EC 1.1.1.17
   D-Mannitol 1-phosphate + NAD+ ⇌ D-Fructose 6-phosphate + H+ + NADH  (cytosol)
   Genes: (WP_000645404.1 or BC35_RS03870) or (WP_000645404.1 or BC35_RS03870)

9. Mannose-6-Phosphate Isomerase, EC 5.3.1.8
   D-Mannose 6-phosphate ⇌ D-Fructose 6-phosphate  (cytosol)
   Genes: WP_001170658.1 or BC35_RS13680 or BC35_RS11280

10. sorbitol-6-phosphate dehydrogenase, EC 1.1.1.140
   NAD+ + D-Sorbitol 6-phosphate ⇌ D-Fructose 6-phosphate + H+ + NADH  (cytosol)
   Genes: (BC35_RS01195 or BC35_RS08115 or WP_001195421.1) or (WP_001195421.1 or BC35_RS01195 or BC35_RS08115)

11. Ketohexokinase, EC 2.7.1.3
   ATP + D-Fructose → ADP + D-Fructose 1-phosphate + H+  (cytosol)
   Genes: BC35_RS22945

12. D-Fructose 1-Phosphate D-Glyceraldehyde-3-Phosphate-Lyase, EC 4.1.2.13
   D-Fructose 1-phosphate ⇌ Dihydroxyacetone phosphate + D-Glyceraldehyde  (cytosol)
   Genes: BC35_RS06985 or WP_000440775.1

13. L-fuculose 1-phosphate aldolase, EC 4.1.2.17
   L-Fuculose 1-phosphate ⇌ Dihydroxyacetone phosphate + (S)-lactaldehyde  (cytosol)
   Genes: BC35_RS07635 or BC35_RS05990

14. Rhamnulose-1-phosphate aldolase, EC 4.1.2.19
   L-Rhamnulose 1-phosphate ⇌ Dihydroxyacetone phosphate + (S)-lactaldehyde  (cytosol)
   Genes: WP_001179721.1 or BC35_RS01830

15. Triokinase, EC 2.7.1.28
   ATP + D-Glyceraldehyde → ADP + Glyceraldehyde 3-phosphate + H+  (cytosol)
   Genes: WP_001301934.1 or WP_000706350.1 or BC35_RS21590

16. alpha-D-mannosyl-3-phosphoglycerate phosphohydrolase
   2-(alpha-D-Mannosyl)-3-phosphoglycerate + H2O ⇌ H+ + 2(alpha-D-Mannosyl)-D-glycerate + phosphate  (cytosol)
   Genes: WP_001303848.1

17. ATP:erythritol 4-phosphotransferase
   ATP + Erythritol ⇌ ADP + D-Erythritol 4-phosphate  (cytosol)
   Genes: BC35_RS01710 or WP_029208390.1

18. Fructose-2, 6-Bisphosphate 2-Phosphatase, EC 3.1.3.46
   beta-D-fructofuranose 2,6-bisphosphate(4-) + H2O → D-Fructose 6-phosphate + phosphate  (cytosol)
   Genes: BC35_RS21775

19. L-fucose isomerase, EC 5.3.1.25
   L-fucose ⇌ L-fuculose  (cytosol)
   Genes: WP_001033899.1 or BC35_RS07625

20. L-fuculokinase, EC 2.7.1.51
   ATP + L-fuculose → ADP + L-Fuculose 1-phosphate + H+  (cytosol)
   Genes: BC35_RS07620 or WP_000808389.1

21. Fucokinase, EC 2.7.1.52
   ATP + L-fucose → ADP + L-Fucose 1-phosphate + H+  (cytosol)
   Genes: WP_000091263.1 or BC35_RS10365

22. Hexokinase (D-Mannose:ATP), EC 2.7.1.1, 2.7.1.7
   ATP + D-Mannose → ADP + H+ + D-Mannose 6-phosphate  (cytosol)

23. Phosphomannomutase, EC 5.4.2.8
   D-Mannose 1-phosphate ⇌ D-Mannose 6-phosphate  (cytosol)
   Genes: BC35_RS11360 or BC35_RS11285

24. Mannose-1-Phosphate Guanylyltransferase (GDP), EC 2.7.7.22
   GDP + H+ + D-Mannose 1-phosphate → GDP-alpha-D-mannose(2-) + phosphate  (cytosol)
   Genes: BC35_RS11280 or BC35_RS11280

25. GDP-D-Mannose Dehydratase, EC 4.2.1.47
   GDP-alpha-D-mannose(2-) → GDP-4-dehydro-6-deoxy-alpha-D-mannose(2-) + H2O  (cytosol)
   Genes: BC35_RS11265 or BC35_RS11345 or WP_000048190.1 or WP_000169624.1

26. GDP-L-Fucose Synthase, EC 1.1.1.271
   GDP-4-dehydro-6-deoxy-alpha-D-mannose(2-) + H+ + NADPH → GDP-L-fucose(2-) + NADP+  (cytosol)
   Genes: BC35_RS11270

27. Alpha-galactosidase (EC 3.2.1.22)
   H2O + mannotriose (beta-1,4) ⇌ D-Galactose + Melibiose  (cytosol)
   Genes: BC35_RS00690

28. mannitol 1 phosphatase
   H2O + D-Mannitol 1-phosphate → D-Mannitol + phosphate  (cytosol)
   Genes: BC35_RS18505

29. L-rhamnose isomerase, EC 5.3.1.14
   L-Rhamnose ⇌ L-Rhamnulose  (cytosol)
   Genes: (BC35_RS01825 or WP_001301857.1) or (BC35_RS01825 or WP_001301857.1)

30. rhamnulokinase, EC 2.7.1.5
   ATP + L-Rhamnulose → ADP + H+ + L-Rhamnulose 1-phosphate  (cytosol)
   Genes: BC35_RS01820 or WP_000144081.1

31. salicylaldehyde:NAD+ oxidoreductase
   H2O + NAD+ + Salicylaldehyde ⇌ 2 H+ + NADH + Salicylic acid, o-Hydroxybenzoic acid  (cytosol)
   Genes: BC35_RS04840 or WP_000799956.1

32. L-sorbose 1-phosphate reductase, EC 1.1.1.-
   NADPH + L-Sorbose 1-phosphate ⇌ NADP+ + D-Sorbitol 6-phosphate  (cytosol)
   Genes: BC35_RS01220 or WP_000858545.1

33. Xylitol:NADP+ oxidoreductase, EC 1.1.1.179
   NADP+ + xylitol ⇌ H+ + NADPH + aldehydo-D-xylose  (cytosol)
   Genes: WP_001186359.1

Subsystem: Fructose and mannose metabolism